One subsystem of Path2Models BMID000000142037, a genome-scale metabolic model of Clostridium botulinum (strain ATCC 19397 / Type A): 6 reactions.
The model assigns no subsystems; reactions are grouped by the KEGG pathway of their KEGG reaction, so a group may be only a fragment of its pathway. Arrows are two-way because the pipeline did not curate directions.

1. 4,5:9,10-diseco-3-hydroxy-5,9,17-trioxoandrosta-1(10),2-diene-4-oate hydrolase ( (2Z,4Z)-2-hydroxyhexa-2,4-dienoate-forming), EC 3.7.1.17
   H2O + 3-Hydroxy-5,9,17-trioxo-4,5:9,10-disecoandrosta-1(10),2-dien-4-oate ⇌ H(+) + 2-Hydroxy-cis-hex-2,4-dienoate + 9,17-dioxo-1,2,3,4,10,19-hexanorandrostan-5-oate  (intracellular)
   KEGG R09883

2. 3,4-Dihydroxy-9,10-secoandrosta-1,3,5(10)-triene-9,17-dione:oxygen 4,5-oxidoreductase (decyclizing), EC 1.13.11.25
   H(+) + 3-Hydroxy-5,9,17-trioxo-4,5:9,10-disecoandrosta-1(10),2-dien-4-oate ⇌ 3,4-dihydroxy-9,10-secoandrosta-1,3,5(10)-triene-9,17-dione + dioxygen  (intracellular)
   KEGG R04597

3. 3-hydroxy-9,10-secoandrosta-1,3,5(10)-triene-9,17-dione,FMNH2:oxygen oxidoreductase, EC 1.14.14.12
   H(+) + H2O + 3,4-dihydroxy-9,10-secoandrosta-1,3,5(10)-triene-9,17-dione + flavin mononucleotide ⇌ FMNH2 + dioxygen + 3-hydroxy-9,10-secoandrosta-1,3,5(10)-triene-9,17-dione  (intracellular)
   KEGG R09819

4. R09885
   3-hydroxy-9,10-secoandrosta-1,3,5(10)-triene-9,17-dione ⇌ 9alpha-hydroxyandrosta-1,4-diene-3,17-dione  (intracellular)
   KEGG R09885

5. androsta-1,4-diene-3,17-dione,NADH:oxygen oxidoreductase (9alpha-hydroxylating), EC 1.14.13.142
   H2O + 9alpha-hydroxyandrosta-1,4-diene-3,17-dione + NAD(+) ⇌ H(+) + NADH(2-) + androsta-1,4-diene-3,17-dione + dioxygen  (intracellular)
   KEGG R09860

6. androstenedione:acceptor Delta1-oxidoreductase, EC 1.3.99.4
   androstenedione + an oxidized electron acceptor ⇌ AH2 + androsta-1,4-diene-3,17-dione  (intracellular)
   KEGG R09884

Subsystem: Steroid degradation